nanno_CCMP537_ori (svooss/iSO1949_N_oceanica-GEM): Starch and sucrose metabolism
Organism: an organism or community that the file does not name
11 reactions and 11 genes.

- ATP + beta-D-fructose → ADP + beta-D-Fructose 6-phosphate + H+ in the cytoplasm. ATP:D-fructose 6-phosphotransferase (EC 2.7.1.1, 2.7.1.4), encoded by NSV4U004951.m.22280 or evm.model.NODE_21776_length_102605_cov_24.467833.12.
- ATP + beta-D-fructose → ADP + beta-D-Fructose 6-phosphate + H+ in the H. ATP:D-fructose 6-phosphotransferase, chloroplast (EC 2.7.1.1, 2.7.1.4), encoded by NSV4U004951.m.22280 or evm.model.NODE_21776_length_102605_cov_24.467833.12.
- alpha-D-glucose 6 phosphate + UDP-glucose → H+ + alpha,alpha'-Trehalose 6-phosphate + UDP in the nucleus. UDPglucose:D-glucose-6-phosphate 1-alpha-D-glucosyltransferase, nucleus (EC 2.4.1.15), encoded by evm.model.NODE_2178_length_28916_cov_33.209885.1.
- D-Glucose 1-phosphate + H+ + UTP → Diphosphate + UDP-glucose in the cytoplasm. UTP---glucose-1-phosphate uridylyltransferase, encoded by evm.model.NODE_5504_length_161644_cov_33.203144.37.
- alpha-D-glucose 6 phosphate + UDP-glucose → H+ + alpha,alpha'-Trehalose 6-phosphate + UDP in the cytoplasm. UDPglucose:D-glucose-6-phosphate 1-alpha-D-glucosyltransferase (EC 2.4.1.15), encoded by evm.model.NODE_2178_length_28916_cov_33.209885.1.
- H2O + alpha,alpha'-Trehalose 6-phosphate → Phosphate + Trehalose in the cytoplasm. trehalose-phosphatase, encoded by evm.model.NODE_9029_length_32079_cov_42.798809.5 or evm.model.NODE_2178_length_28916_cov_33.209885.1.
- H2O + Trehalose → 2 alpha-D-glucose in the cytoplasm. alpha,alpha-trehalase (glc-A) (EC 3.2.1.20, 3.2.1.28), encoded by evm.model.NODE_20146_length_133724_cov_25.910383.9 or evm.model.NODE_20146_length_133724_cov_25.910383.15.
- H2O + Trehalose → 2 beta-D-glucose in the cytoplasm. alpha,alpha-trehalase (glc-B) (EC 3.2.1.28), encoded by evm.model.NODE_20146_length_133724_cov_25.910383.9 or evm.model.NODE_20146_length_133724_cov_25.910383.15.
- H2O + 2 NAD+ + UDP-glucose → 3 H+ + 2 NADH + UDP-D-glucuronate in the cytoplasm. UDP-glucose 6-dehydrogenase, encoded by evm.model.NODE_15061_length_171711_cov_31.321459.4.
- H+ + UDP-D-glucuronate → CO2 + UDP-D-xylose in the cytoplasm. UDP-glucuronate decarboxylase, encoded by evm.model.NODE_2082_length_84249_cov_40.433144.23.
- UDP-D-glucuronate ⇌ UDP-D-galacturonate in the cytoplasm. UDP-glucuronate 4-epimerase (EC 5.1.3.6), encoded by evm.model.NODE_862_length_7278_cov_28.338417.1 or evm.model.NODE_353_length_10161_cov_35.086704.2.